KBase model GCF_000327045.1: D-Glutamine and D-glutamate metabolism
Organism: Thioflavicoccus mobilis 8321
3 reactions and 3 genes.
The model file names no subsystems; reactions are grouped by the subsystem or pathway that their identifiers have in BiGG, VMH, KEGG or MetaCyc, so a group may be only a fragment of its pathway.

1. UDP-N-acetylmuramate:L-alanine ligase (ADP-forming) (rxn02286_c0), EC 6.3.2.8
   ATP + L-Alanine + UDP-MurNAc -> ADP + Phosphate + H+ + UDP-N-acetylmuramoyl-L-alanine  (cytosol)
   Genes: THIMO_RS14775

2. UDP-N-acetylmuramoyl-L-alanine:D-glutamate ligase(ADP-forming) (rxn02008_c0), EC 6.3.2.9
   ATP + D-Glutamate + UDP-N-acetylmuramoyl-L-alanine -> ADP + Phosphate + H+ + UDP-N-acetylmuramoyl-L-alanyl-D-glutamate  (cytosol)
   Genes: THIMO_RS14790

3. glutamate racemase (rxn00193_c0), EC 5.1.1.3
   L-Glutamate <-> D-Glutamate  (cytosol)
   Genes: THIMO_RS07750

Genes: THIMO_RS14775, THIMO_RS14790, THIMO_RS07750